One subsystem of Path2Models BMID000000141863, a genome-scale metabolic model of Paenibacillus polymyxa (strain E681): 1 reaction and 4 genes.
The model assigns no subsystems; reactions are grouped by the KEGG pathway of their KEGG reaction, so a group may be only a fragment of its pathway. Arrows are two-way because the pipeline did not curate directions.

- H(+) + malonyl-CoA(5-) + ADP + phosphate <=> acetyl-CoA(4-) + ATP + bicarbonate in the intracellular. Acetyl-CoA:carbon-dioxide ligase (ADP-forming) (EC 6.4.1.2), encoded by PPE_01574 or PPE_01575 or PPE_02846 or PPE_02847.

Genes: PPE_01574, PPE_01575, PPE_02846, PPE_02847

Subsystem: Tetracycline biosynthesis